28131.7 (emmamglass/Bacterial_Pathogens_GENRE_Database): Thiamine metabolism
Organism: Prevotella intermedia
10 reactions and 16 genes.
The model file names no subsystems; reactions are grouped by the subsystem or pathway that their identifiers have in BiGG, VMH, KEGG or MetaCyc, so a group may be only a fragment of its pathway.
Identifiers like pit:PIN17_A0425 are KEGG genes, often of other species, which seem to stand in for this genome's matching genes.

reaction | equation | compartment | EC | gene rule | PMID
rxn27845_c: 1-Deoxy-D-Xylulose-5-Phosphate Synthase | Glyceraldehyde3-phosphate + Pyruvate + H+ -> CO2 + 1-deoxy-D-xylulose5-phosphate | cytosol | 2.2.1.7 | pit:PIN17_A0425 | -
rxn28046_c: Hydroxymethylpyrimidine Kinase (Phosphorylating) | Toxopyrimidine + ATP <-> ADP + H+ + 4-Amino-5-phosphomethyl-2-methylpyrimidine | cytosol | 2.7.1.49 | pdn:HMPREF9137_0302 or pit:PIN17_A0736 or peo:AS203_08770 or pit:PIN17_A0611 or pfus:ADJ77_06950 | -
rxn28109_c: Hydroxymethylpyrimidine Phosphokinase | 4-Amino-5-phosphomethyl-2-methylpyrimidine + ATP <-> ADP + 4-Amino-2-methyl-5-diphosphomethylpyrimidine | cytosol | 2.7.4.7 | pdn:HMPREF9137_0302 or pit:PIN17_A0736 or peo:AS203_08770 or pit:PIN17_A0611 or pfus:ADJ77_06950 | -
rxn29006_c: Tmp-Ppase | 4-Methyl-5--2-phosphoethyl-thiazole + 4-Amino-2-methyl-5-diphosphomethylpyrimidine + H+ <-> Thiamine phosphate + PPi | cytosol | 2.5.1.3 | pit:PIN17_A0607 or pit:PIN17_A0610 or pit:PIN17_A1631 | -
rxn38718_c: ATP:thiamin-phosphate phosphotransferase | ATP + Thiamine phosphate -> ADP + TPP | cytosol | 2.7.4.16 | pit:PIN17_A1801 | -
rxn32226_c: Thiamine Pyrophosphokinase | Thiamin + ATP <-> TPP + AMP + H+ | cytosol | 2.7.6.2 | pit:PIN17_A1876 | -
rxn31790_c: Thiamin Diphosphate Phosphohydrolase | H2O + TPP <-> Phosphate + H+ + Thiamine phosphate | cytosol | 3.6.1.15 | has:Halsa_1573 or pit:PIN17_A0065 or psuu:Psuf_007680 | -
rxn33098_c: Rxnqt-4191.D | H2O + Thiamine phosphate -> Phosphate + H+ + Thiamin | cytosol | 3.1.3.-, 3.1.3.100, 3.1.3.2 | has:Halsa_1573 or llm:llmg_1854 or pit:PIN17_A0065 or psuu:Psuf_007680 | -
rxn40428_c | 4-Amino-5-phosphomethyl-2-methylpyrimidine -> Pyridoxal phosphate + L-Histidine | cytosol | - | - | -
rxn02485_c: rxn02485 | Toxopyrimidine -> AIR | cytosol | - | pit:PIN17_A0609 | -

Genes: pit:PIN17_A0607, pit:PIN17_A0610, pit:PIN17_A1631, pit:PIN17_A0425, pit:PIN17_A1876, pdn:HMPREF9137_0302, pit:PIN17_A0736, peo:AS203_08770, pit:PIN17_A0611, pfus:ADJ77_06950, pit:PIN17_A1801, has:Halsa_1573, llm:llmg_1854, pit:PIN17_A0065, psuu:Psuf_007680, pit:PIN17_A0609